One subsystem of 1120942.4 (emmamglass/ProbioticsAndWomensHealth), a genome-scale metabolic model of Schaalia georgiae DSM 6843: 9 reactions and 11 genes.
The model file names no subsystems; reactions are grouped by the subsystem or pathway that their identifiers have in BiGG, VMH, KEGG or MetaCyc, so a group may be only a fragment of its pathway.
The model names genes by KEGG entries, such as amy:ADJ76_07965. These are probably homologs, not this organism's own genes.

- alpha-D-Xylose <-> D-Lyxulose in the cytosol. D-xylose aldose-ketose-isomerase (EC 5.3.1.5), encoded by amy:ADJ76_07965 or cbei:LF65_01609.
- D-Lyxulose + ATP <-> D-Xylulose5-phosphate + ADP + H+ in the cytosol. Xylulokinase (EC 2.7.1.17), encoded by amy:ADJ76_07960.
- Xylitol + NAD <-> NADH + H+ + D-Lyxulose in the cytosol. 2,3-cis-polyol(DPN) dehydrogenase (C3-5) (EC 1.1.1.9), encoded by amy:ADJ76_03350.
- L-Lyxulose + ATP <-> L-Xylulose 1-phosphate + ADP + H+ in the cytosol. Atp:L-Xylulose 1-Phosphotransferase (EC 2.7.1.5), encoded by soo:FBF35_02235 or tfa:BW733_11770 or aaci:ASQ49_01485.
- alpha-D-Ribulose + ATP <-> ADP + H+ + D-Ribulose5-phosphate in the cytosol. ATP:D-ribulose 5-phosphotransferase (EC 2.7.1.16), encoded by lpl:lp_3556.
- L-Ribulose + ATP <-> L-ribulose-5-phosphate + ADP + H+ in the cytosol. ATP:L-ribulose 5-phosphotransferase (EC 2.7.1.16), encoded by lpl:lp_3556.
- L-Lyxulose <-> L-Lyxose in the cytosol. L-Lyxose Aldose-Ketose-Isomerase (EC 5.3.1.-), encoded by pbo:PACID_06580.
- UTP + Glucose-1-phosphate <-> PPi + UDP-glucose in the cytosol. GALU (EC 2.7.7.9), encoded by soo:FBF35_08865.
- 2-keto-3-deoxygluconate + NAD <-> 2,5-Diketo-3-deoxy-D-gluconate + NADH + H+ in the cytosol. 2-Dehydro-3-deoxy-D-gluconate:NAD+ 5-oxidoreductase (EC 1.1.1.125, 1.1.1.127), encoded by pbk:Back11_60090.

Subsystem: Pentose and glucuronate interconversions